Metabolic pathways - Methylocystis echinoides (part 2 of 4)
KEGG pathway meci01100
Organism: Methylocystis echinoides (Prokaryotes > Bacteria > Alphaproteobacteria > Methylocystis)
The steps and any description are KEGG's general ones. This genome's genes are matched to them by orthology.
Only part of this genome's gene assignments is listed here.

## Pentose phosphate pathway, non-oxidative phase, fructose-6P => ribose-5P (module M00007, complete in this genome)
Step 3: Sedoheptulose 7-phosphate + D-Glyceraldehyde 3-phosphate <=> D-Ribose 5-phosphate + D-Xylulose 5-phosphate (R01641, EC 2.2.1.1). Catalysed by transketolase: tkt, RVU70_14745.
Step 4: D-Xylulose 5-phosphate <=> D-Ribulose 5-phosphate. D-Ribulose 5-phosphate <=> D-Xylulose 5-phosphate (R01529, EC 5.1.3.1). Catalysed by ribulose-phosphate 3-epimerase: rpe (RVU70_05940).
Step 5: D-Ribulose 5-phosphate <=> D-Ribose 5-phosphate. D-Ribose 5-phosphate <=> D-Ribulose 5-phosphate (R01056, EC 5.3.1.6). Catalysed by ribose 5-phosphate isomerase A: rpiA (RVU70_11190).

## dTDP-L-Rha biosynthesis, Glc-1P => dTDP-L-Rha (module M00793, complete in this genome)
Step 1: D-Glucose 1-phosphate <=> dTDP-glucose. dTTP + D-Glucose 1-phosphate <=> Diphosphate + dTDP-glucose (R02328, EC 2.7.7.24). Catalysed by glucose-1-phosphate thymidylyltransferase: rfbA (RVU70_11020).
Step 2: dTDP-glucose <=> dTDP-4-oxo-6-deoxy-D-glucose. dTDP-glucose <=> dTDP-4-oxo-6-deoxy-D-glucose + H2O (R06513, EC 4.2.1.46). Catalysed by dTDP-glucose 4,6-dehydratase: rfbB (RVU70_11030).
Step 3: dTDP-4-oxo-6-deoxy-D-glucose <=> dTDP-4-dehydro-beta-L-rhamnose (R06514, EC 5.1.3.13). Catalysed by dTDP-4-dehydrorhamnose 3,5-epimerase: rfbC (RVU70_11025).
Step 4: dTDP-4-dehydro-beta-L-rhamnose <=> dTDP-L-rhamnose. dTDP-L-rhamnose + NADP+ <=> dTDP-4-dehydro-beta-L-rhamnose + NADPH + H+ (R02777, EC 1.1.1.133). Catalysed by dTDP-4-dehydrorhamnose reductase: rfbD (RVU70_09385).

## Glycogen biosynthesis, glucose-1P => glycogen/starch (module M00854, complete in this genome)
Step 1: D-Glucose 1-phosphate <=> UDP-glucose. UTP + D-Glucose 1-phosphate <=> Diphosphate + UDP-glucose (R00289, EC 2.7.7.9). Catalysed by UTP--glucose-1-phosphate uridylyltransferase: galU (RVU70_08350).
Step 2: UDP-glucose <=> Amylose. Reaction R00292.
Step 3: From the substrate of step 1: D-Glucose 1-phosphate <=> ADP-glucose. ATP + D-Glucose 1-phosphate <=> Diphosphate + ADP-glucose (R00948, EC 2.7.7.27). Catalysed by glucose-1-phosphate adenylyltransferase: glgC (RVU70_07780).
Step 4: ADP-glucose <=> Amylose. ADP-glucose + Amylose <=> ADP + Amylose (R02421, EC 2.4.1.21). Catalysed by starch synthase: glgA (RVU70_07785).
Step 5: Amylose <=> Starch (R02110, EC 2.4.1.18). Catalysed by 1,4-alpha-glucan branching enzyme: glgB (RVU70_07775).

## Lipoic acid biosynthesis, plants and bacteria, octanoyl-ACP => dihydrolipoyl-E2/H (module M00881, complete in this genome)
Step 1: Octanoyl-[acp] <=> [Lipoyl-carrier protein E2]-N6-octanoyl-L-lysine. Octanoyl-[acp] + Lipoyl-carrier protein E2 <=> [Lipoyl-carrier protein E2]-N6-octanoyl-L-lysine + Acyl-carrier protein (R12427, EC 2.3.1.181). Catalysed by lipoyl(octanoyl) transferase: lipB (RVU70_12955).
Step 2: [Lipoyl-carrier protein E2]-N6-octanoyl-L-lysine <=> Enzyme N6-(dihydrolipoyl)lysine. [Lipoyl-carrier protein E2]-N6-octanoyl-L-lysine + [Fe-S] cluster scaffold protein carrying a [4Fe-4S]2+ cluster + 2 S-Adenosyl-L-methionine + 2 Reduced [2Fe-2S] ferredoxin + 8 H+ <=> Enzyme N6-(dihydrolipoyl)lysine + [Fe-S] cluster scaffold protein + 2 Hydrogen sulfide + 4 Fe2+ + 2 L-Methionine + 2 5'-Deoxyadenosine + 2 Oxidized [2Fe-2S] ferredoxin (R12423, EC 2.8.1.8). Catalysed by lipoyl synthase: lipA (RVU70_16900).
Step 3: From the substrate of step 1: Octanoyl-[acp] <=> [Glycine cleavage system H]-N6-octanoyl-L-lysine. Octanoyl-[acp] + Glycine cleavage system H <=> [Glycine cleavage system H]-N6-octanoyl-L-lysine + Acyl-carrier protein (R12428, EC 2.3.1.181). Catalysed by lipoyl(octanoyl) transferase: lipB.
Step 4: [Glycine cleavage system H]-N6-octanoyl-L-lysine <=> Dihydrolipoylprotein. [Glycine cleavage system H]-N6-octanoyl-L-lysine + [Fe-S] cluster scaffold protein carrying a [4Fe-4S]2+ cluster + 2 S-Adenosyl-L-methionine + 2 Reduced [2Fe-2S] ferredoxin + 8 H+ <=> Dihydrolipoylprotein + [Fe-S] cluster scaffold protein + 2 Hydrogen sulfide + 4 Fe2+ + 2 L-Methionine + 2 5'-Deoxyadenosine + 2 Oxidized [2Fe-2S] ferredoxin (R12424, EC 2.8.1.8). Catalysed by lipoyl synthase: lipA.

## Adenine ribonucleotide biosynthesis, IMP => ADP,ATP (module M00049, complete in this genome)
Step 1: IMP <=> N6-(1,2-Dicarboxyethyl)-AMP. GTP + IMP + L-Aspartate <=> GDP + Orthophosphate + N6-(1,2-Dicarboxyethyl)-AMP (R01135, EC 6.3.4.4). Catalysed by adenylosuccinate synthase: RVU70_18290.
Step 2: N6-(1,2-Dicarboxyethyl)-AMP <=> AMP. N6-(1,2-Dicarboxyethyl)-AMP <=> Fumarate + AMP (R01083, EC 4.3.2.2). Catalysed by adenylosuccinate lyase: purB.
Step 3: AMP => ADP. Reaction R00127 or R00333.
Step 4: ADP <=> ATP. ATP + NDP <=> ADP + Nucleoside triphosphate (R00331, EC 2.7.4.6). Catalysed by nucleoside-diphosphate kinase: ndk.

## Coenzyme A biosynthesis, pantothenate => CoA (module M00120, complete in this genome)
Step 1: Pantothenate <=> D-4'-Phosphopantothenate. ATP + Pantothenate <=> ADP + D-4'-Phosphopantothenate (R03018, EC 2.7.1.33). Catalysed by type I pantothenate kinase: coaA (RVU70_13975).
Step 2: D-4'-Phosphopantothenate <=> (R)-4'-Phosphopantothenoyl-L-cysteine. Reaction R04230 or R04231.
Step 3: (R)-4'-Phosphopantothenoyl-L-cysteine <=> Pantetheine 4'-phosphate. Reaction R03269.
Step 4: Pantetheine 4'-phosphate <=> Dephospho-CoA. ATP + Pantetheine 4'-phosphate <=> Diphosphate + Dephospho-CoA (R03035, EC 2.7.7.3). Catalysed by pantetheine-phosphate adenylyltransferase: coaD (RVU70_17305).
Step 5: Dephospho-CoA <=> CoA. ATP + Dephospho-CoA <=> ADP + CoA (R00130, EC 2.7.1.24). Catalysed by dephospho-CoA kinase: coaE (RVU70_07375).

## Leucine biosynthesis, 2-oxoisovalerate => 2-oxoisocaproate (module M00432, complete in this genome)
Step 1: 3-Methyl-2-oxobutanoic acid + Acetyl-CoA <=> alpha-Isopropylmalate. Reaction R01213.
Step 2: alpha-Isopropylmalate => (2R,3S)-3-Isopropylmalate. alpha-Isopropylmalate <=> 2-Isopropylmaleate + H2O (R03968, EC 4.2.1.33). Catalysed by 3-isopropylmalate/(R)-2-methylmalate dehydratase large subunit: leuC (RVU70_13440); 3-isopropylmalate/(R)-2-methylmalate dehydratase small subunit: leuD (RVU70_07175). Then: (2R,3S)-3-Isopropylmalate <=> 2-Isopropylmaleate + H2O (R04001, EC 4.2.1.33). Catalysed by 3-isopropylmalate/(R)-2-methylmalate dehydratase large subunit: leuC; 3-isopropylmalate/(R)-2-methylmalate dehydratase small subunit: leuD.
Step 3: (2R,3S)-3-Isopropylmalate <=> 4-Methyl-2-oxopentanoate. (2R,3S)-3-Isopropylmalate + NAD+ <=> (2S)-2-Isopropyl-3-oxosuccinate + NADH + H+ (R04426, EC 1.1.1.85). Catalysed by 3-isopropylmalate dehydrogenase: leuB (RVU70_08575). Then: 4-Methyl-2-oxopentanoate + CO2 <=> (2S)-2-Isopropyl-3-oxosuccinate (R01652). Non-enzymatic.

## Phosphatidylcholine (PC) biosynthesis, PE => PC (module M00091, complete in this genome)
Step 1: Phosphatidylethanolamine <=> Phosphatidyl-N-methylethanolamine. S-Adenosyl-L-methionine + Phosphatidylethanolamine <=> S-Adenosyl-L-homocysteine + Phosphatidyl-N-methylethanolamine (R02056, EC 2.1.1.17). Catalysed by phosphatidylethanolamine/phosphatidyl-N-methylethanolamine N-methyltransferase: RVU70_12055.
Step 2: Phosphatidyl-N-methylethanolamine <=> Phosphatidyl-N-dimethylethanolamine. S-Adenosyl-L-methionine + Phosphatidyl-N-methylethanolamine <=> S-Adenosyl-L-homocysteine + Phosphatidyl-N-dimethylethanolamine (R03424, EC 2.1.1.71). Catalysed by phosphatidylethanolamine/phosphatidyl-N-methylethanolamine N-methyltransferase: RVU70_12055.
Step 3: Phosphatidyl-N-dimethylethanolamine <=> Phosphatidylcholine. S-Adenosyl-L-methionine + Phosphatidyl-N-dimethylethanolamine <=> S-Adenosyl-L-homocysteine + Phosphatidylcholine (R01320, EC 2.1.1.71). Catalysed by phosphatidylethanolamine/phosphatidyl-N-methylethanolamine N-methyltransferase: RVU70_12055.

## Ornithine-ammonia cycle (module M00978, complete in this genome)
Step 1: Ammonia <=> L-Glutamine. ATP + L-Glutamate + Ammonia <=> ADP + Orthophosphate + L-Glutamine (R00253, EC 6.3.1.2). Catalysed by glutamine synthetase: glnA (RVU70_03500).
Step 2: L-Glutamine <=> Carbamoyl phosphate. 2 ATP + L-Glutamine + HCO3- + H2O <=> 2 ADP + Orthophosphate + L-Glutamate + Carbamoyl phosphate (R00575, EC 6.3.5.5). Catalysed by carbamoyl-phosphate synthase large subunit: carB (RVU70_00725); carbamoyl-phosphate synthase small subunit: carA (RVU70_03140).
Step 3: Carbamoyl phosphate <=> L-Citrulline. Carbamoyl phosphate + L-Ornithine <=> Orthophosphate + L-Citrulline (R01398, EC 2.1.3.3). Catalysed by ornithine carbamoyltransferase: argF (RVU70_06805).
Step 4: L-Citrulline <=> N-(L-Arginino)succinate. Reaction R01954.
Step 5: N-(L-Arginino)succinate <=> L-Arginine. Reaction R01086.
Step 6: L-Arginine <=> CO2 + Ammonia. Reaction R13308.

## Glutathione biosynthesis, glutamate => glutathione (module M00118, complete in this genome)
Step 1: L-Glutamate <=> gamma-L-Glutamyl-L-cysteine. ATP + L-Glutamate + L-Cysteine <=> ADP + Orthophosphate + gamma-L-Glutamyl-L-cysteine (R00894, EC 6.3.2.2). Catalysed by glutamate---cysteine ligase: RVU70_03405.
Step 2: gamma-L-Glutamyl-L-cysteine <=> Glutathione. ATP + gamma-L-Glutamyl-L-cysteine + Glycine <=> ADP + Orthophosphate + Glutathione (R00497, EC 6.3.2.3). Catalysed by glutathione synthase: gshB (RVU70_12690).

## Proline biosynthesis, glutamate => proline (module M00015, complete in this genome)
Step 1: L-Glutamate <=> L-Glutamyl 5-phosphate. ATP + L-Glutamate <=> ADP + L-Glutamyl 5-phosphate (R00239, EC 2.7.2.11). Catalysed by glutamate 5-kinase: proB (RVU70_18370).
Step 2: L-Glutamyl 5-phosphate <=> L-Glutamate 5-semialdehyde. Reaction R03313.
Step 3: L-Glutamate 5-semialdehyde <=> (S)-1-Pyrroline-5-carboxylate. L-Glutamate 5-semialdehyde <=> (S)-1-Pyrroline-5-carboxylate + H2O (R03314). Non-enzymatic.
Step 4: (S)-1-Pyrroline-5-carboxylate <=> L-Proline. L-Proline + NADP+ <=> (S)-1-Pyrroline-5-carboxylate + NADPH + H+ (R01251, EC 1.5.1.2). Catalysed by pyrroline-5-carboxylate reductase: proC (RVU70_17080).

## Assimilatory sulfate reduction, sulfate => H2S (module M00176, complete in this genome)
Step 1: Sulfate <=> Adenylyl sulfate. ATP + Sulfate <=> Diphosphate + Adenylyl sulfate (R00529, EC 2.7.7.4). Catalysed by bifunctional enzyme CysN/CysC: cysN (RVU70_04625); sulfate adenylyltransferase subunit 2: cysD (RVU70_04630).
Step 2: Adenylyl sulfate <=> 3'-Phosphoadenylyl sulfate. ATP + Adenylyl sulfate <=> ADP + 3'-Phosphoadenylyl sulfate (R00509, EC 2.7.1.25). Catalysed by bifunctional enzyme CysN/CysC: cysN.
Step 3: 3'-Phosphoadenylyl sulfate <=> Sulfite. Reaction R02021.
Step 4: Sulfite <=> Hydrogen sulfide. Reaction R00858 or R00859.

## Proline degradation, proline => glutamate (module M00970, complete in this genome)
Step 1: L-Proline <=> (S)-1-Pyrroline-5-carboxylate. L-Proline + Quinone <=> (S)-1-Pyrroline-5-carboxylate + Hydroquinone (R01253, EC 1.5.5.2). Catalysed by RHH-type transcriptional regulator, proline utilization regulon repressor / proline dehydrogenase / delta 1-pyrroline-5-carboxylate dehydrogenase: putA (RVU70_01085).
Step 2: (S)-1-Pyrroline-5-carboxylate <=> L-Glutamate 5-semialdehyde. L-Glutamate 5-semialdehyde <=> (S)-1-Pyrroline-5-carboxylate + H2O (R03314). Non-enzymatic.
Step 3: L-Glutamate 5-semialdehyde <=> L-Glutamate. L-Glutamate 5-semialdehyde + NADP+ + H2O <=> L-Glutamate + NADPH + H+ (R13148, EC 1.2.1.88). Catalysed by RHH-type transcriptional regulator, proline utilization regulon repressor / proline dehydrogenase / delta 1-pyrroline-5-carboxylate dehydrogenase: putA.

## Heme biosynthesis, plants and bacteria, glutamate => heme (module M00121, partly present)
Step 1: L-Glutamate <=> L-Glutamyl-tRNA(Glu). tRNA(Glu) + L-Glutamate + ATP <=> L-Glutamyl-tRNA(Glu) + Diphosphate + AMP (R05578, EC 6.1.1.17). Catalysed by glutamyl-tRNA synthetase: gltX (RVU70_11165), gltX (RVU70_13210).
Step 2: L-Glutamyl-tRNA(Glu) <=> (S)-4-Amino-5-oxopentanoate. Reaction R04109.
Step 3: (S)-4-Amino-5-oxopentanoate <=> 5-Aminolevulinate. Reaction R02272.
Step 4: 5-Aminolevulinate <=> Porphobilinogen. 2 5-Aminolevulinate <=> Porphobilinogen + 2 H2O (R00036, EC 4.2.1.24). Catalysed by porphobilinogen synthase: hemB (RVU70_16140).
Step 5: Porphobilinogen <=> Hydroxymethylbilane. 4 Porphobilinogen + H2O <=> Hydroxymethylbilane + 4 Ammonia (R00084, EC 2.5.1.61). Catalysed by hydroxymethylbilane synthase: hemC (RVU70_16780).
Step 6: Hydroxymethylbilane <=> Uroporphyrinogen III. Reaction R03165.
Step 7: Uroporphyrinogen III <=> Coproporphyrinogen III. Uroporphyrinogen III <=> Coproporphyrinogen III + 4 CO2 (R03197, EC 4.1.1.37). Catalysed by uroporphyrinogen decarboxylase: hemE (RVU70_07365).
Step 8: Coproporphyrinogen III <=> Protoporphyrinogen IX. Coproporphyrinogen III + Oxygen <=> Protoporphyrinogen IX + 2 CO2 + 2 H2O (R03220, EC 1.3.3.3). Catalysed by coproporphyrinogen III oxidase: hemF (RVU70_00700). Alternatively: Coproporphyrinogen III + 2 S-Adenosyl-L-methionine <=> Protoporphyrinogen IX + 2 CO2 + 2 L-Methionine + 2 5'-Deoxyadenosine (R06895, EC 1.3.98.3). Catalysed by oxygen-independent coproporphyrinogen III oxidase: hemN (RVU70_15030).
Step 9: Protoporphyrinogen IX <=> Protoporphyrin. Protoporphyrinogen IX + 3 Acceptor <=> Protoporphyrin + 3 Reduced acceptor (R12605, EC 1.3.99.-). Catalysed by protoporphyrinogen IX oxidase: hemJ (RVU70_07360).
Step 10: Protoporphyrin <=> Heme. Protoporphyrin + Fe2+ <=> Heme + 2 H+ (R00310, EC 4.98.1.1). Catalysed by protoporphyrin/coproporphyrin ferrochelatase: hemH (RVU70_05285).

## Cobalamin biosynthesis, cobyrinate a,c-diamide => cobalamin (module M00122, partly present)
Step 1: Cob(II)yrinate a,c diamide <=> Adenosyl cobyrinate a,c diamide. 2 ATP + 2 Cob(II)yrinate a,c diamide + [Reduced NADPH---hemoprotein reductase] <=> 2 Triphosphate + 2 Adenosyl cobyrinate a,c diamide + [Oxidized NADPH---hemoprotein reductase] (R12184, EC 2.5.1.17). Catalysed by cob(I)alamin adenosyltransferase: cobO (RVU70_01220).
Step 2: Adenosyl cobyrinate a,c diamide <=> Adenosyl cobyrinate hexaamide. Reaction R05225.
Step 3: Adenosyl cobyrinate hexaamide <=> Adenosyl cobinamide. ATP + Adenosyl cobyrinate hexaamide + (R)-1-Aminopropan-2-ol <=> ADP + Orthophosphate + Adenosyl cobinamide (R07302, EC 6.3.1.10). Catalysed by cobalamin biosynthesis protein CobC: cobD (RVU70_05100); adenosylcobinamide-phosphate synthase: cbiB (RVU70_04520).
Step 4: Adenosyl cobinamide <=> Adenosyl cobinamide phosphate. Adenosyl cobinamide + ATP <=> Adenosyl cobinamide phosphate + ADP (R05221, EC 2.7.1.156). Catalysed by adenosylcobinamide kinase / adenosylcobinamide-phosphate guanylyltransferase: cobU (RVU70_04505). Alternatively: Adenosyl cobinamide + GTP <=> Adenosyl cobinamide phosphate + GDP (R06558, EC 2.7.1.156). Catalysed by adenosylcobinamide kinase / adenosylcobinamide-phosphate guanylyltransferase: cobU.
Alternative to steps 3-4: Adenosyl cobyrinate hexaamide <=> Adenosyl cobinamide phosphate. Adenosyl cobyrinate hexaamide + D-1-Aminopropan-2-ol O-phosphate + ATP <=> Adenosyl cobinamide phosphate + ADP + Orthophosphate (R06529, EC 6.3.1.10). Catalysed by cobalamin biosynthesis protein CobC: cobD; adenosylcobinamide-phosphate synthase: cbiB.
Step 5: Adenosyl cobinamide phosphate <=> Adenosine-GDP-cobinamide. Adenosyl cobinamide phosphate + GTP <=> Adenosine-GDP-cobinamide + Diphosphate (R05222, EC 2.7.7.62). Catalysed by adenosylcobinamide kinase / adenosylcobinamide-phosphate guanylyltransferase: cobU.
Step 6: New starting compound: Dimethylbenzimidazole <=> N1-(5-Phospho-alpha-D-ribosyl)-5,6-dimethylbenzimidazole. Nicotinate D-ribonucleotide + Dimethylbenzimidazole <=> Nicotinate + N1-(5-Phospho-alpha-D-ribosyl)-5,6-dimethylbenzimidazole + H+ (R04148, EC 2.4.2.21). Catalysed by nicotinate-nucleotide--dimethylbenzimidazole phosphoribosyltransferase: cobT (RVU70_01130).
Step 7: N1-(5-Phospho-alpha-D-ribosyl)-5,6-dimethylbenzimidazole <=> alpha-Ribazole. Reaction R04594.
Step 8: Adenosine-GDP-cobinamide + alpha-Ribazole <=> Cobamide coenzyme. Cobamide coenzyme + GMP <=> Adenosine-GDP-cobinamide + alpha-Ribazole (R05223, EC 2.7.8.26). Catalysed by adenosylcobinamide-GDP ribazoletransferase: cobS (RVU70_17960).

## Pentose phosphate pathway (Pentose phosphate cycle) (module M00004, partly present)
Step 1: beta-D-Glucose 6-phosphate <=> D-Glucono-1,5-lactone 6-phosphate. Reaction R02736 or R10907.
Step 2: D-Glucono-1,5-lactone 6-phosphate <=> 6-Phospho-D-gluconate. Reaction R02035.
Step 3: 6-Phospho-D-gluconate <=> D-Ribulose 5-phosphate. Reaction R01528 or R10221.
Step 4: D-Ribulose 5-phosphate <=> D-Xylulose 5-phosphate. Reaction R01529 (rpe), as in step 4 of module M00007.
Step 5: From the product of step 3: D-Ribulose 5-phosphate <=> D-Ribose 5-phosphate. Reaction R01056 (rpiA), as in step 5 of module M00007.
Step 6: D-Ribose 5-phosphate + D-Xylulose 5-phosphate <=> Sedoheptulose 7-phosphate + D-Glyceraldehyde 3-phosphate. Reaction R01641 (tkt, RVU70_14745), as in step 3 of module M00007.
Step 7: Sedoheptulose 7-phosphate + D-Glyceraldehyde 3-phosphate <=> D-Erythrose 4-phosphate + D-Fructose 6-phosphate. Reaction R08575.
Step 8: D-Erythrose 4-phosphate + D-Xylulose 5-phosphate <=> D-Fructose 6-phosphate + D-Glyceraldehyde 3-phosphate. Reaction R01067 (tkt, RVU70_14745), as in step 1 of module M00007.
Step 9: D-Fructose 6-phosphate <=> alpha-D-Glucose 6-phosphate. alpha-D-Glucose 6-phosphate <=> D-Fructose 6-phosphate (R13199, EC 5.3.1.9). Catalysed by glucose-6-phosphate isomerase: pgi (RVU70_02740).
Step 10: alpha-D-Glucose 6-phosphate <=> beta-D-Glucose 6-phosphate (R02739, EC 5.3.1.9). Catalysed by glucose-6-phosphate isomerase: pgi.

## C5 isoprenoid biosynthesis, non-mevalonate pathway (module M00096, partly present)
Step 1: D-Glyceraldehyde 3-phosphate + Pyruvate <=> 1-Deoxy-D-xylulose 5-phosphate. Pyruvate + D-Glyceraldehyde 3-phosphate <=> 1-Deoxy-D-xylulose 5-phosphate + CO2 (R05636, EC 2.2.1.7). Catalysed by 1-deoxy-D-xylulose-5-phosphate synthase: dxs (RVU70_06645).
Step 2: 1-Deoxy-D-xylulose 5-phosphate <=> 2-C-Methyl-D-erythritol 4-phosphate. 2-C-Methyl-D-erythritol 4-phosphate + NADP+ <=> 1-Deoxy-D-xylulose 5-phosphate + NADPH + H+ (R05688, EC 1.1.1.267). Catalysed by 1-deoxy-D-xylulose-5-phosphate reductoisomerase: dxr (RVU70_01175).
Step 3: 2-C-Methyl-D-erythritol 4-phosphate <=> 4-(Cytidine 5'-diphospho)-2-C-methyl-D-erythritol. Reaction R05633.
Step 4: 4-(Cytidine 5'-diphospho)-2-C-methyl-D-erythritol <=> 2-Phospho-4-(cytidine 5'-diphospho)-2-C-methyl-D-erythritol. 4-(Cytidine 5'-diphospho)-2-C-methyl-D-erythritol + ATP <=> 2-Phospho-4-(cytidine 5'-diphospho)-2-C-methyl-D-erythritol + ADP (R05634, EC 2.7.1.148). Catalysed by 4-diphosphocytidyl-2-C-methyl-D-erythritol kinase: RVU70_17785.
Step 5: 2-Phospho-4-(cytidine 5'-diphospho)-2-C-methyl-D-erythritol <=> 2-C-Methyl-D-erythritol 2,4-cyclodiphosphate. Reaction R05637.
Step 6: 2-C-Methyl-D-erythritol 2,4-cyclodiphosphate <=> 1-Hydroxy-2-methyl-2-butenyl 4-diphosphate. 2-C-Methyl-D-erythritol 2,4-cyclodiphosphate + 2 Reduced ferredoxin <=> 1-Hydroxy-2-methyl-2-butenyl 4-diphosphate + H2O + 2 Oxidized ferredoxin (R08689, EC 1.17.7.1). Catalysed by (E)-4-hydroxy-3-methylbut-2-enyl-diphosphate synthase: ispG (RVU70_07905). Alternatively: 1-Hydroxy-2-methyl-2-butenyl 4-diphosphate + H2O + Oxidized flavodoxin <=> 2-C-Methyl-D-erythritol 2,4-cyclodiphosphate + Reduced flavodoxin (R10859, EC 1.17.7.3). Catalysed by (E)-4-hydroxy-3-methylbut-2-enyl-diphosphate synthase: ispG.
Step 7: 1-Hydroxy-2-methyl-2-butenyl 4-diphosphate <=> Isopentenyl diphosphate. 1-Hydroxy-2-methyl-2-butenyl 4-diphosphate + 2 Reduced ferredoxin + 2 H+ <=> Isopentenyl diphosphate + 2 Oxidized ferredoxin + H2O (R05884, EC 1.17.7.4). Catalysed by 4-hydroxy-3-methylbut-2-en-1-yl diphosphate reductase: ispH (RVU70_03390).
Step 8: Isopentenyl diphosphate <=> Dimethylallyl diphosphate. Reaction R01123.

## Pimeloyl-ACP biosynthesis, BioC-BioH pathway, malonyl-ACP => pimeloyl-ACP (module M00572, partly present)
Step 1: Malonyl-[acyl-carrier protein] <=> Malonyl-[acp] methyl ester. Reaction R09543.
Step 2: Malonyl-[acp] methyl ester <=> 3-Ketoglutaryl-[acp] methyl ester. Malonyl-[acp] methyl ester + Malonyl-[acyl-carrier protein] <=> 3-Ketoglutaryl-[acp] methyl ester + CO2 + Acyl-carrier protein (R10115, EC 2.3.1.179, 2.3.1.41). Catalysed by 3-oxoacyl-[acyl-carrier-protein] synthase I: fabB; 3-oxoacyl-[acyl-carrier-protein] synthase II: fabF.
Step 3: 3-Ketoglutaryl-[acp] methyl ester <=> 3-Hydroxyglutaryl-[acp] methyl ester. Reaction R10116.
Step 4: 3-Hydroxyglutaryl-[acp] methyl ester <=> Enoylglutaryl-[acp] methyl ester. 3-Hydroxyglutaryl-[acp] methyl ester <=> Enoylglutaryl-[acp] methyl ester + H2O (R10117, EC 4.2.1.59). Catalysed by 3-hydroxyacyl-[acyl-carrier-protein] dehydratase: fabZ.
Step 5: Enoylglutaryl-[acp] methyl ester <=> Glutaryl-[acp] methyl ester. Enoylglutaryl-[acp] methyl ester + NADPH + H+ <=> Glutaryl-[acp] methyl ester + NADP+ (R10118, EC 1.3.1.10). Catalysed by enoyl-[acyl-carrier protein] reductase I: fabI.
Step 6: Glutaryl-[acp] methyl ester <=> 3-Ketopimeloyl-[acp] methyl ester. Glutaryl-[acp] methyl ester + Malonyl-[acyl-carrier protein] <=> 3-Ketopimeloyl-[acp] methyl ester + CO2 + Acyl-carrier protein (R10119, EC 2.3.1.179, 2.3.1.41). Catalysed by 3-oxoacyl-[acyl-carrier-protein] synthase I: fabB; 3-oxoacyl-[acyl-carrier-protein] synthase II: fabF.
Step 7: 3-Ketopimeloyl-[acp] methyl ester <=> 3-Hydroxypimeloyl-[acp] methyl ester. Reaction R10120.
Step 8: 3-Hydroxypimeloyl-[acp] methyl ester <=> Enoylpimeloyl-[acp] methyl ester. 3-Hydroxypimeloyl-[acp] methyl ester <=> Enoylpimeloyl-[acp] methyl ester + H2O (R10121, EC 4.2.1.59). Catalysed by 3-hydroxyacyl-[acyl-carrier-protein] dehydratase: fabZ.
Step 9: Enoylpimeloyl-[acp] methyl ester <=> Pimeloyl-[acyl-carrier protein] methyl ester. Enoylpimeloyl-[acp] methyl ester + NADPH + H+ <=> Pimeloyl-[acyl-carrier protein] methyl ester + NADP+ (R10122, EC 1.3.1.10). Catalysed by enoyl-[acyl-carrier protein] reductase I: fabI.
Step 10: Pimeloyl-[acyl-carrier protein] methyl ester <=> Pimeloyl-[acyl-carrier protein]. Reaction R09725.

## KDO2-lipid A biosynthesis, Raetz pathway, LpxL-LpxM type (module M00060, partly present)
Step 1: UDP-N-acetyl-alpha-D-glucosamine <=> UDP-3-O-(3-hydroxytetradecanoyl)-N-acetylglucosamine. (3R)-3-Hydroxytetradecanoyl-[acyl-carrier protein] + UDP-N-acetyl-alpha-D-glucosamine <=> Acyl-carrier protein + UDP-3-O-(3-hydroxytetradecanoyl)-N-acetylglucosamine (R04567, EC 2.3.1.129). Catalysed by UDP-N-acetylglucosamine acyltransferase: lpxA (RVU70_01150).
Step 2: UDP-3-O-(3-hydroxytetradecanoyl)-N-acetylglucosamine <=> UDP-3-O-(3-hydroxytetradecanoyl)-D-glucosamine. UDP-3-O-(3-hydroxytetradecanoyl)-N-acetylglucosamine + H2O <=> UDP-3-O-(3-hydroxytetradecanoyl)-D-glucosamine + Acetate (R04587, EC 3.5.1.108). Catalysed by UDP-3-O-[3-hydroxymyristoyl] N-acetylglucosamine deacetylase: lpxC (RVU70_12495).
Step 3: UDP-3-O-(3-hydroxytetradecanoyl)-D-glucosamine <=> UDP-2,3-bis(3-hydroxytetradecanoyl)glucosamine. UDP-3-O-(3-hydroxytetradecanoyl)-D-glucosamine + (3R)-3-Hydroxytetradecanoyl-[acyl-carrier protein] <=> UDP-2,3-bis(3-hydroxytetradecanoyl)glucosamine + Acyl-carrier protein (R04550, EC 2.3.1.191). Catalysed by UDP-3-O-[3-hydroxymyristoyl] glucosamine N-acyltransferase: lpxD (RVU70_01160).
Step 4: UDP-2,3-bis(3-hydroxytetradecanoyl)glucosamine <=> Lipid X. Reaction R04549.
Step 5: UDP-2,3-bis(3-hydroxytetradecanoyl)glucosamine + Lipid X <=> Lipid A disaccharide. UDP-2,3-bis(3-hydroxytetradecanoyl)glucosamine + Lipid X <=> UDP + Lipid A disaccharide (R04606, EC 2.4.1.182). Catalysed by lipid-A-disaccharide synthase: lpxB (RVU70_01145).
Step 6: Lipid A disaccharide <=> 2,3,2'3'-Tetrakis(3-hydroxytetradecanoyl)-D-glucosaminyl-1,6-beta-D-glucosamine 1,4'-bisphosphate. ATP + Lipid A disaccharide <=> ADP + 2,3,2'3'-Tetrakis(3-hydroxytetradecanoyl)-D-glucosaminyl-1,6-beta-D-glucosamine 1,4'-bisphosphate (R04657, EC 2.7.1.130). Catalysed by tetraacyldisaccharide 4'-kinase: lpxK (RVU70_03275).
Step 7: 2,3,2'3'-Tetrakis(3-hydroxytetradecanoyl)-D-glucosaminyl-1,6-beta-D-glucosamine 1,4'-bisphosphate <=> 3-Deoxy-D-manno-octulosonyl-lipid IV(A). Reaction R04658.
Step 8: 3-Deoxy-D-manno-octulosonyl-lipid IV(A) <=> KDO2-lipid IVA. Reaction R05074.
Step 9: KDO2-lipid IVA <=> Lauroyl-KDO2-lipid IV(A). Reaction R05146.
Step 10: Lauroyl-KDO2-lipid IV(A) <=> KDO2-lipid A. Reaction R05075.

## Siroheme biosynthesis, glutamyl-tRNA => siroheme (module M00846, partly present)
Step 1: L-Glutamyl-tRNA(Glu) <=> (S)-4-Amino-5-oxopentanoate. Reaction R04109.
Step 2: (S)-4-Amino-5-oxopentanoate <=> 5-Aminolevulinate. Reaction R02272.
Step 3: 5-Aminolevulinate <=> Porphobilinogen. Reaction R00036 (hemB), as in step 4 of module M00121.
Step 4: Porphobilinogen <=> Hydroxymethylbilane. Reaction R00084 (hemC), as in step 5 of module M00121.
Step 5: Hydroxymethylbilane <=> Uroporphyrinogen III. Reaction R03165.
Step 6: Uroporphyrinogen III <=> Precorrin 2. 2 S-Adenosyl-L-methionine + Uroporphyrinogen III <=> 2 S-Adenosyl-L-homocysteine + Precorrin 2 (R03194, EC 2.1.1.107). Catalysed by uroporphyrin-III C-methyltransferase / precorrin-2 dehydrogenase / sirohydrochlorin ferrochelatase: cysG (RVU70_16770).
Step 7: Precorrin 2 <=> Sirohydrochlorin. Precorrin 2 + NAD+ <=> Sirohydrochlorin + NADH + H+ (R03947, EC 1.3.1.76). Catalysed by uroporphyrin-III C-methyltransferase / precorrin-2 dehydrogenase / sirohydrochlorin ferrochelatase: cysG.
Step 8: Sirohydrochlorin <=> Siroheme. Siroheme + 2 H+ <=> Fe2+ + Sirohydrochlorin (R02864, EC 4.99.1.4). Catalysed by uroporphyrin-III C-methyltransferase / precorrin-2 dehydrogenase / sirohydrochlorin ferrochelatase: cysG.

## Deoxyribonucleotide biosynthesis, ADP/GDP/CDP/UDP => dATP/dGTP/dCTP/dUTP (module M00053, partly present)
Step 1: ADP <=> dADP. Reaction R02017.
Step 2: dADP <=> dATP. ATP + dADP <=> ADP + dATP (R01137, EC 2.7.4.6). Catalysed by nucleoside-diphosphate kinase: ndk.
Step 3: New starting compound: GDP <=> dGDP. Reaction R02019.
Step 4: dGDP <=> dGTP. ATP + dGDP <=> ADP + dGTP (R01857, EC 2.7.4.6). Catalysed by nucleoside-diphosphate kinase: ndk.
Step 5: New starting compound: CDP <=> dCDP. Reaction R02024.
Step 6: dCDP <=> dCTP. ATP + dCDP <=> ADP + dCTP (R02326, EC 2.7.4.6). Catalysed by nucleoside-diphosphate kinase: ndk.
Step 7: New starting compound: UDP <=> dUDP. Reaction R02018.
Step 8: dUDP <=> dUTP. ATP + dUDP <=> ADP + dUTP (R02331, EC 2.7.4.6). Catalysed by nucleoside-diphosphate kinase: ndk.

## Tyrosine degradation, tyrosine => homogentisate (module M00044, partly present)
Step 1: L-Tyrosine <=> 3-(4-Hydroxyphenyl)pyruvate. L-Tyrosine + 2-Oxoglutarate <=> 3-(4-Hydroxyphenyl)pyruvate + L-Glutamate (R00734, EC 2.6.1.1, 2.6.1.9). Catalysed by aspartate aminotransferase: RVU70_16035; histidinol-phosphate aminotransferase: hisC.
Step 2: 3-(4-Hydroxyphenyl)pyruvate <=> Homogentisate. 3-(4-Hydroxyphenyl)pyruvate + Oxygen <=> Homogentisate + CO2 (R02521, EC 1.13.11.27). Catalysed by 4-hydroxyphenylpyruvate dioxygenase: hppD (RVU70_11585).
Step 3: Homogentisate <=> 4-Maleylacetoacetate. Homogentisate + Oxygen <=> 4-Maleylacetoacetate (R02519, EC 1.13.11.5). Catalysed by homogentisate 1,2-dioxygenase: hmgA (RVU70_11580).
Step 4: 4-Maleylacetoacetate <=> 4-Fumarylacetoacetate (R03181, EC 5.2.1.2). Catalysed by maleylacetoacetate isomerase: maiA (RVU70_11590).
Step 5: 4-Fumarylacetoacetate <=> Acetoacetate + Fumarate. Reaction R01364.

## Molybdenum cofactor biosynthesis, GTP => molybdenum cofactor (module M00880, partly present)
Step 1: GTP <=> (8S)-3',8-Cyclo-7,8-dihydroguanosine 5'-triphosphate. GTP + S-Adenosyl-L-methionine + Reduced acceptor <=> (8S)-3',8-Cyclo-7,8-dihydroguanosine 5'-triphosphate + 5'-Deoxyadenosine + L-Methionine + Acceptor (R09394, EC 4.1.99.22). Catalysed by GTP 3',8-cyclase: moaA (RVU70_07115).
Step 2: (8S)-3',8-Cyclo-7,8-dihydroguanosine 5'-triphosphate <=> Precursor Z. (8S)-3',8-Cyclo-7,8-dihydroguanosine 5'-triphosphate + H2O <=> Precursor Z + Diphosphate (R11372, EC 4.6.1.17). Catalysed by cyclic pyranopterin monophosphate synthase: moaC (RVU70_15850).
Step 3: Precursor Z <=> Molybdopterin. Reaction R09395.
Step 4: Molybdopterin <=> Adenylated molybdopterin. ATP + Molybdopterin <=> Diphosphate + Adenylated molybdopterin (R09726, EC 2.7.7.75). Catalysed by molybdopterin adenylyltransferase: mog (RVU70_16735).
Step 5: Adenylated molybdopterin <=> Molybdoenzyme molybdenum cofactor. Adenylated molybdopterin + Molybdate <=> Molybdoenzyme molybdenum cofactor + AMP + H2O (R09735, EC 2.10.1.1). Catalysed by molybdopterin molybdotransferase: glp (RVU70_15845).

## Pyrimidine deoxyribonucleotide biosynthesis, UDP => dTTP (module M00938, partly present)
Step 1: UDP <=> dUDP. Reaction R02018.
Step 2: dUDP <=> dUTP. Reaction R02331 (ndk), as in step 8 of module M00053.
Step 3: dUTP <=> dUMP. dUTP + H2O <=> dUMP + Diphosphate (R02100, EC 3.6.1.23). Catalysed by dUTP diphosphatase: dut (RVU70_14525).
Step 4: dUMP <=> dTMP. Reaction R02101 or R06613.
Step 5: dTMP <=> dTDP. ATP + dTMP <=> ADP + dTDP (R02094, EC 2.7.4.9). Catalysed by dTMP kinase: tmk (RVU70_16415).
Step 6: dTDP <=> dTTP. ATP + dTDP <=> ADP + dTTP (R02093, EC 2.7.4.6). Catalysed by nucleoside-diphosphate kinase: ndk.

## CDP-Abe biosynthesis, Glc-1P => CDP-Abe (module M01030, partly present)
Step 1: D-Glucose 1-phosphate <=> CDP-glucose. CTP + D-Glucose 1-phosphate <=> Diphosphate + CDP-glucose (R00956, EC 2.7.7.33). Catalysed by glucose-1-phosphate cytidylyltransferase: rfbF (RVU70_06965).
Step 2: CDP-glucose <=> CDP-4-dehydro-6-deoxy-D-glucose. CDP-glucose <=> CDP-4-dehydro-6-deoxy-D-glucose + H2O (R02426, EC 4.2.1.45). Catalysed by CDP-glucose 4,6-dehydratase: rfbG (RVU70_06960).
Step 3: CDP-4-dehydro-6-deoxy-D-glucose <=> CDP-4-dehydro-3,6-dideoxy-D-glucose. CDP-4-dehydro-3,6-dideoxy-D-glucose + NAD+ + H2O <=> CDP-4-dehydro-6-deoxy-D-glucose + NADH + H+ (R03391, EC 1.17.1.1). Catalysed by CDP-4-dehydro-6-deoxyglucose reductase, E1: rfbH (RVU70_06955). Alternatively: CDP-4-dehydro-3,6-dideoxy-D-glucose + NADP+ + H2O <=> CDP-4-dehydro-6-deoxy-D-glucose + NADPH + H+ (R03392, EC 1.17.1.1). Catalysed by CDP-4-dehydro-6-deoxyglucose reductase, E1: rfbH.
Step 4: CDP-4-dehydro-3,6-dideoxy-D-glucose <=> CDP-abequose. Reaction R08711.

## Pyrimidine ribonucleotide biosynthesis, UMP => UDP/UTP,CDP/CTP (module M00052, partly present)
Step 1: UMP <=> UDP. ATP + UMP <=> ADP + UDP (R00158, EC 2.7.4.22). Catalysed by uridylate kinase: pyrH (RVU70_01195).
Step 2: UDP <=> UTP. ATP + UDP <=> ADP + UTP (R00156, EC 2.7.4.6). Catalysed by nucleoside-diphosphate kinase: ndk.
Step 3: UTP <=> CTP. Reaction R00571 or R00573.
Step 4: CTP <=> CDP. ATP + CDP <=> ADP + CTP (R00570, EC 2.7.4.6). Catalysed by nucleoside-diphosphate kinase: ndk.

## Isoleucine biosynthesis, pyruvate => 2-oxobutanoate (module M00535, partly present)
Step 1: Pyruvate <=> (R)-2-Methylmalate. Reaction R07399.
Step 2: (R)-2-Methylmalate <=> 2-Methylmaleate. (R)-2-Methylmalate <=> 2-Methylmaleate + H2O (R03896, EC 4.2.1.35). Catalysed by 3-isopropylmalate/(R)-2-methylmalate dehydratase large subunit: leuC; 3-isopropylmalate/(R)-2-methylmalate dehydratase small subunit: leuD.
Step 3: 2-Methylmaleate <=> D-erythro-3-Methylmalate. 2-Methylmaleate + H2O <=> D-erythro-3-Methylmalate (R03898, EC 4.2.1.35). Catalysed by 3-isopropylmalate/(R)-2-methylmalate dehydratase large subunit: leuC; 3-isopropylmalate/(R)-2-methylmalate dehydratase small subunit: leuD.
Step 4: D-erythro-3-Methylmalate <=> 2-Oxobutanoate. 2-Oxobutanoate + CO2 + NADH + H+ <=> D-erythro-3-Methylmalate + NAD+ (R00994, EC 1.1.1.85). Catalysed by 3-isopropylmalate dehydrogenase: leuB.

## Thiamine biosynthesis, archaea, AIR (+ NAD+) => TMP/TPP (module M00896, partly present)
Step 1: Glycine + NAD+ <=> ADP-5-ethyl-4-methylthiazole-2-carboxylate. Reaction R12026.
Step 2: ADP-5-ethyl-4-methylthiazole-2-carboxylate <=> 2-(2-Carboxy-4-methylthiazol-5-yl)ethyl phosphate. Reaction R10711.
Step 3: New starting compound: Aminoimidazole ribotide <=> 4-Amino-2-methyl-5-(phosphooxymethyl)pyrimidine. Aminoimidazole ribotide + S-Adenosyl-L-methionine <=> 4-Amino-2-methyl-5-(phosphooxymethyl)pyrimidine + 5'-Deoxyadenosine + L-Methionine + Formate + CO (R03472, EC 4.1.99.17). Catalysed by phosphomethylpyrimidine synthase: thiC (RVU70_16715).
Step 4: 4-Amino-2-methyl-5-(phosphooxymethyl)pyrimidine <=> 4-Amino-5-hydroxymethyl-2-methylpyrimidine diphosphate. ATP + 4-Amino-2-methyl-5-(phosphooxymethyl)pyrimidine <=> ADP + 4-Amino-5-hydroxymethyl-2-methylpyrimidine diphosphate (R04509, EC 2.7.4.7). Catalysed by hydroxymethylpyrimidine/phosphomethylpyrimidine kinase: thiD (RVU70_03125).
Step 5: 4-Amino-5-hydroxymethyl-2-methylpyrimidine diphosphate + 2-(2-Carboxy-4-methylthiazol-5-yl)ethyl phosphate <=> Thiamin monophosphate. Reaction R10712.
Step 6: Thiamin monophosphate <=> Thiamin diphosphate. ATP + Thiamin monophosphate <=> ADP + Thiamin diphosphate (R00617, EC 2.7.4.16). Catalysed by thiamine-monophosphate kinase: thiL (RVU70_00860).
